Generated by homology with MetaCyc database (JunGeng/Microbiota-D3): tRNA-uridine 2-thiolation (bacteria)
Organism: Anaerobutyricum hallii DSM 3353
3 reactions and 4 genes.

1. cysteine desulfurase;L-cysteine:[protein cysteine] sulfurtransferase (RXN0-308)
   L-cysteine + -Cys- => L-alanine + C15812  (system)
   Genes: KDJ91_RS04610 or KDJ91_RS05565
   Rhea 17458; KEGG R07460

2. tRNA-specific 2-thiouridylase (RXN0-2023), EC 2.8.1.13
   ATP + A(H2) + TusE-S-sulfanylcysteine + a tRNA uridine34 => AMP + an oxidized electron carrier + diphosphate + H+ + TusE-L-cysteine + a 2-thiouridine in tRNA  (system)
   Genes: mnmA

3. 5-carboxymethylaminomethyluridine-tRNA synthase (RXN-18710)
   an oxidized electron carrier + glycine + GTP + (-)CH2H4folate + H2O + a 2-thiouridine in tRNA => DIHYDROFOLATE-GLU-N + A(H2) + GDP + 2 H+ + phosphate + a 5-carboxymethylaminomethyl-2-thiouridine34 in tRNA  (system)
   Genes: mnmG